TCA cycle in an organism or community that the file does not name
Subsystem of SRR9274694.asm1 (Gibbons-Lab/2021_microbiome_course_data), a genome-scale metabolic model of an organism or community that the file does not name. It holds 5 reactions and 10 genes.
The model file names no subsystems; reactions are grouped by the subsystem or pathway that their identifiers have in BiGG, VMH, KEGG or MetaCyc, so a group may be only a fragment of its pathway.

1. FRD5, EC 1.3.99.1
   Fumarate + Menaquinol 6 => Menaquinone 6 + Succinate  (cytosol)

2. 2-oxoglutarate synthase (rev) (OOR3r), EC 1.2.7.3
   2-Oxoglutarate + CoA + Oxidized ferredoxin => H+ + CO2 + Reduced ferredoxin + Succinyl-CoA  (cytosol)
   Genes: k141_2812_71 and k141_2812_72

3. Pyruvate carboxylase (PC), EC 6.4.1.1
   ATP + Bicarbonate + Pyruvate => ADP + H+ + Oxaloacetate + Phosphate  (cytosol)
   Genes: k141_1144_26 or k141_1925_108 or k141_1925_109 or k141_211_127 or k141_2782_3 or (k141_1144_26 and k141_1925_109)

4. Pyruvate dehydrogenase (dihydrolipoamide dehydrogenase) reversible (PDHcr), EC 1.8.1.4
   Dihydrolipoamide + NAD+ => H+ + Lipoamide + NADH  (cytosol)
   Genes: k141_211_193 or k141_2575_11 or k141_695_16

5. Oxoglutarate dehydrogenase (lipoamide) (AKGDa), EC 1.2.4.2
   2-Oxoglutarate + H+ + Lipoamide <=> CO2 + S Succinyldihydrolipoamide  (cytosol)